A KEGG organism pathway
Organism: Sphingomonas radiodurans (Prokaryotes > Bacteria > Alphaproteobacteria > Sphingomonas)
Projected from a reference pathway through KEGG orthologs, so not all of it need apply to this organism.

Reaction sequence 1:
1. Acetyl-[acyl-carrier protein] + Malonyl-[acyl-carrier protein] => Acetoacetyl-[acp]. Acetyl-[acyl-carrier protein] + Malonyl-[acyl-carrier protein] <=> Acetoacetyl-[acp] + CO2 + Acyl-carrier protein (R04355, EC 2.3.1.179). Catalysed by 3-oxoacyl-[acyl-carrier-protein] synthase II: fabF (LLW23_00345).
2. Acetoacetyl-[acp] => (3R)-3-Hydroxybutanoyl-[acyl-carrier protein]. (3R)-3-Hydroxybutanoyl-[acyl-carrier protein] + NADP+ <=> Acetoacetyl-[acp] + NADPH + H+ (R04533, EC 1.1.1.100). Catalysed by 3-oxoacyl-[acyl-carrier protein] reductase: fabG (LLW23_00355), LLW23_02475, LLW23_03620, LLW23_06555, LLW23_06765, LLW23_12835, LLW23_17110.
3. (3R)-3-Hydroxybutanoyl-[acyl-carrier protein] => But-2-enoyl-[acyl-carrier protein]. (3R)-3-Hydroxybutanoyl-[acyl-carrier protein] <=> But-2-enoyl-[acyl-carrier protein] + H2O (R04428, EC 4.2.1.59). Catalysed by 3-hydroxyacyl-[acyl-carrier-protein] dehydratase: fabZ (LLW23_00180).
4. But-2-enoyl-[acyl-carrier protein] => Butyryl-[acp]. Butyryl-[acp] + NAD+ <=> But-2-enoyl-[acyl-carrier protein] + NADH + H+ (R04429, EC 1.3.1.9). Catalysed by enoyl-[acyl-carrier protein] reductase I: fabI (LLW23_12890); enoyl-[acyl-carrier protein] reductase II: LLW23_13300, LLW23_15370. Alternatively: Butyryl-[acp] + NADP+ <=> But-2-enoyl-[acyl-carrier protein] + NADPH + H+ (R04430, EC 1.3.1.10). Catalysed by enoyl-[acyl-carrier protein] reductase I: fabI.
5. Butyryl-[acp] + Malonyl-[acyl-carrier protein] => 3-Oxohexanoyl-[acp]. Butyryl-[acp] + Malonyl-[acyl-carrier protein] <=> 3-Oxohexanoyl-[acp] + CO2 + Acyl-carrier protein (R04952, EC 2.3.1.179). Catalysed by 3-oxoacyl-[acyl-carrier-protein] synthase II: fabF.
6. 3-Oxohexanoyl-[acp] => (3R)-3-Hydroxyhexanoyl-[acyl-carrier protein]. (3R)-3-Hydroxyhexanoyl-[acyl-carrier protein] + NADP+ <=> 3-Oxohexanoyl-[acp] + NADPH + H+ (R04953, EC 1.1.1.100). Catalysed by 3-oxoacyl-[acyl-carrier protein] reductase: fabG, LLW23_02475, LLW23_03620, LLW23_06555, LLW23_06765, LLW23_12835, LLW23_17110.
7. (3R)-3-Hydroxyhexanoyl-[acyl-carrier protein] => trans-Hex-2-enoyl-[acp]. (3R)-3-Hydroxyhexanoyl-[acyl-carrier protein] <=> trans-Hex-2-enoyl-[acp] + H2O (R04954, EC 4.2.1.59). Catalysed by 3-hydroxyacyl-[acyl-carrier-protein] dehydratase: fabZ.
8. trans-Hex-2-enoyl-[acp] => Hexanoyl-[acp]. Hexanoyl-[acp] + NAD+ <=> trans-Hex-2-enoyl-[acp] + NADH + H+ (R04955, EC 1.3.1.9). Catalysed by enoyl-[acyl-carrier protein] reductase I: fabI; enoyl-[acyl-carrier protein] reductase II: LLW23_13300, LLW23_15370. Alternatively: Hexanoyl-[acp] + NADP+ <=> trans-Hex-2-enoyl-[acp] + NADPH + H+ (R04956, EC 1.3.1.10). Catalysed by enoyl-[acyl-carrier protein] reductase I: fabI.
9. Hexanoyl-[acp] + Malonyl-[acyl-carrier protein] => 3-Oxooctanoyl-[acp]. Hexanoyl-[acp] + Malonyl-[acyl-carrier protein] <=> 3-Oxooctanoyl-[acp] + CO2 + Acyl-carrier protein (R04957, EC 2.3.1.179). Catalysed by 3-oxoacyl-[acyl-carrier-protein] synthase II: fabF.
10. 3-Oxooctanoyl-[acp] => (3R)-3-Hydroxyoctanoyl-[acyl-carrier protein]. (3R)-3-Hydroxyoctanoyl-[acyl-carrier protein] + NADP+ <=> 3-Oxooctanoyl-[acp] + NADPH + H+ (R04536, EC 1.1.1.100). Catalysed by 3-oxoacyl-[acyl-carrier protein] reductase: fabG, LLW23_02475, LLW23_03620, LLW23_06555, LLW23_06765, LLW23_12835, LLW23_17110.
11. (3R)-3-Hydroxyoctanoyl-[acyl-carrier protein] => trans-Oct-2-enoyl-[acp]. (3R)-3-Hydroxyoctanoyl-[acyl-carrier protein] <=> trans-Oct-2-enoyl-[acp] + H2O (R04537, EC 4.2.1.59). Catalysed by 3-hydroxyacyl-[acyl-carrier-protein] dehydratase: fabZ.
12. trans-Oct-2-enoyl-[acp] => Octanoyl-[acp]. Octanoyl-[acp] + NAD+ <=> trans-Oct-2-enoyl-[acp] + NADH + H+ (R04958, EC 1.3.1.9). Catalysed by enoyl-[acyl-carrier protein] reductase I: fabI; enoyl-[acyl-carrier protein] reductase II: LLW23_13300, LLW23_15370. Alternatively: Octanoyl-[acp] + NADP+ <=> trans-Oct-2-enoyl-[acp] + NADPH + H+ (R04959, EC 1.3.1.10). Catalysed by enoyl-[acyl-carrier protein] reductase I: fabI.
13. Octanoyl-[acp] + Malonyl-[acyl-carrier protein] => 3-Oxodecanoyl-[acp]. Octanoyl-[acp] + Malonyl-[acyl-carrier protein] <=> 3-Oxodecanoyl-[acp] + CO2 + Acyl-carrier protein (R04960, EC 2.3.1.179). Catalysed by 3-oxoacyl-[acyl-carrier-protein] synthase II: fabF.
14. 3-Oxodecanoyl-[acp] => (3R)-3-Hydroxydecanoyl-[acyl-carrier protein]. (3R)-3-Hydroxydecanoyl-[acyl-carrier protein] + NADP+ <=> 3-Oxodecanoyl-[acp] + NADPH (R04534, EC 1.1.1.100). Catalysed by 3-oxoacyl-[acyl-carrier protein] reductase: fabG, LLW23_02475, LLW23_03620, LLW23_06555, LLW23_06765, LLW23_12835, LLW23_17110.
15. (3R)-3-Hydroxydecanoyl-[acyl-carrier protein] => trans-Dec-2-enoyl-[acp]. (3R)-3-Hydroxydecanoyl-[acyl-carrier protein] <=> trans-Dec-2-enoyl-[acp] + H2O (R04535, EC 4.2.1.59). Catalysed by 3-hydroxyacyl-[acyl-carrier-protein] dehydratase: fabZ.
16. trans-Dec-2-enoyl-[acp] => Decanoyl-[acp]. Decanoyl-[acp] + NAD+ <=> trans-Dec-2-enoyl-[acp] + NADH + H+ (R04961, EC 1.3.1.9). Catalysed by enoyl-[acyl-carrier protein] reductase I: fabI; enoyl-[acyl-carrier protein] reductase II: LLW23_13300, LLW23_15370. Alternatively: Decanoyl-[acp] + NADP+ <=> trans-Dec-2-enoyl-[acp] + NADPH + H+ (R04962, EC 1.3.1.10). Catalysed by enoyl-[acyl-carrier protein] reductase I: fabI.
17. Decanoyl-[acp] + Malonyl-[acyl-carrier protein] => 3-Oxododecanoyl-[acp]. Decanoyl-[acp] + Malonyl-[acyl-carrier protein] <=> 3-Oxododecanoyl-[acp] + CO2 + Acyl-carrier protein (R04963, EC 2.3.1.179). Catalysed by 3-oxoacyl-[acyl-carrier-protein] synthase II: fabF.
18. 3-Oxododecanoyl-[acp] => (3R)-3-Hydroxydodecanoyl-[acyl-carrier protein]. (3R)-3-Hydroxydodecanoyl-[acyl-carrier protein] + NADP+ <=> 3-Oxododecanoyl-[acp] + NADPH + H+ (R04964, EC 1.1.1.100). Catalysed by 3-oxoacyl-[acyl-carrier protein] reductase: fabG, LLW23_02475, LLW23_03620, LLW23_06555, LLW23_06765, LLW23_12835, LLW23_17110.
19. (3R)-3-Hydroxydodecanoyl-[acyl-carrier protein] => trans-Dodec-2-enoyl-[acp]. (3R)-3-Hydroxydodecanoyl-[acyl-carrier protein] <=> trans-Dodec-2-enoyl-[acp] + H2O (R04965, EC 4.2.1.59). Catalysed by 3-hydroxyacyl-[acyl-carrier-protein] dehydratase: fabZ.
20. trans-Dodec-2-enoyl-[acp] => Dodecanoyl-[acyl-carrier protein]. Dodecanoyl-[acyl-carrier protein] + NAD+ <=> trans-Dodec-2-enoyl-[acp] + NADH + H+ (R04724, EC 1.3.1.9). Catalysed by enoyl-[acyl-carrier protein] reductase I: fabI; enoyl-[acyl-carrier protein] reductase II: LLW23_13300, LLW23_15370. Alternatively: Dodecanoyl-[acyl-carrier protein] + NADP+ <=> trans-Dodec-2-enoyl-[acp] + NADPH + H+ (R04725, EC 1.3.1.10). Catalysed by enoyl-[acyl-carrier protein] reductase I: fabI.
21. Dodecanoyl-[acyl-carrier protein] + Malonyl-[acyl-carrier protein] => 3-Oxotetradecanoyl-[acp]. Dodecanoyl-[acyl-carrier protein] + Malonyl-[acyl-carrier protein] <=> 3-Oxotetradecanoyl-[acp] + CO2 + Acyl-carrier protein (R04726, EC 2.3.1.179). Catalysed by 3-oxoacyl-[acyl-carrier-protein] synthase II: fabF.
22. 3-Oxotetradecanoyl-[acp] => (3R)-3-Hydroxytetradecanoyl-[acyl-carrier protein]. (3R)-3-Hydroxytetradecanoyl-[acyl-carrier protein] + NADP+ <=> 3-Oxotetradecanoyl-[acp] + NADPH + H+ (R04566, EC 1.1.1.100). Catalysed by 3-oxoacyl-[acyl-carrier protein] reductase: fabG, LLW23_02475, LLW23_03620, LLW23_06555, LLW23_06765, LLW23_12835, LLW23_17110.
23. (3R)-3-Hydroxytetradecanoyl-[acyl-carrier protein] => trans-Tetradec-2-enoyl-[acp]. (3R)-3-Hydroxytetradecanoyl-[acyl-carrier protein] <=> trans-Tetradec-2-enoyl-[acp] + H2O (R04568, EC 4.2.1.59). Catalysed by 3-hydroxyacyl-[acyl-carrier-protein] dehydratase: fabZ.
24. trans-Tetradec-2-enoyl-[acp] => Tetradecanoyl-[acp]. Tetradecanoyl-[acp] + NAD+ <=> trans-Tetradec-2-enoyl-[acp] + NADH + H+ (R04966, EC 1.3.1.9). Catalysed by enoyl-[acyl-carrier protein] reductase I: fabI; enoyl-[acyl-carrier protein] reductase II: LLW23_13300, LLW23_15370. Alternatively: Tetradecanoyl-[acp] + NADP+ <=> trans-Tetradec-2-enoyl-[acp] + NADPH + H+ (R04967, EC 1.3.1.10). Catalysed by enoyl-[acyl-carrier protein] reductase I: fabI.
25. Tetradecanoyl-[acp] + Malonyl-[acyl-carrier protein] => 3-Oxohexadecanoyl-[acp]. Tetradecanoyl-[acp] + Malonyl-[acyl-carrier protein] <=> 3-Oxohexadecanoyl-[acp] + CO2 + Acyl-carrier protein (R04968, EC 2.3.1.179). Catalysed by 3-oxoacyl-[acyl-carrier-protein] synthase II: fabF.
26. 3-Oxohexadecanoyl-[acp] => (3R)-3-Hydroxypalmitoyl-[acyl-carrier protein]. (3R)-3-Hydroxypalmitoyl-[acyl-carrier protein] + NADP+ <=> 3-Oxohexadecanoyl-[acp] + NADPH + H+ (R04543, EC 1.1.1.100). Catalysed by 3-oxoacyl-[acyl-carrier protein] reductase: fabG, LLW23_02475, LLW23_03620, LLW23_06555, LLW23_06765, LLW23_12835, LLW23_17110.
27. (3R)-3-Hydroxypalmitoyl-[acyl-carrier protein] => trans-Hexadec-2-enoyl-[acp]. (3R)-3-Hydroxypalmitoyl-[acyl-carrier protein] <=> trans-Hexadec-2-enoyl-[acp] + H2O (R04544, EC 4.2.1.59). Catalysed by 3-hydroxyacyl-[acyl-carrier-protein] dehydratase: fabZ.
28. trans-Hexadec-2-enoyl-[acp] => Hexadecanoyl-[acp]. Hexadecanoyl-[acp] + NAD+ <=> trans-Hexadec-2-enoyl-[acp] + NADH + H+ (R04969, EC 1.3.1.9). Catalysed by enoyl-[acyl-carrier protein] reductase I: fabI; enoyl-[acyl-carrier protein] reductase II: LLW23_13300, LLW23_15370. Alternatively: Hexadecanoyl-[acp] + NADP+ <=> trans-Hexadec-2-enoyl-[acp] + NADPH + H+ (R04970, EC 1.3.1.10). Catalysed by enoyl-[acyl-carrier protein] reductase I: fabI.

Reaction sequence 2 (genes listed for only part of it):
1. Palmitoyl-CoA => trans-Hexadec-2-enoyl-CoA. Palmitoyl-CoA + FAD <=> trans-Hexadec-2-enoyl-CoA + FADH2 (R01279, EC 1.3.8.7). Catalysed by acyl-CoA dehydrogenase: LLW23_00905, LLW23_01070, LLW23_01325, LLW23_04540, LLW23_04595, LLW23_07190, LLW23_09410, LLW23_12025, LLW23_14720.
2. trans-Hexadec-2-enoyl-CoA <=> (S)-3-Hydroxyhexadecanoyl-CoA. (S)-3-Hydroxyhexadecanoyl-CoA <=> trans-Hexadec-2-enoyl-CoA + H2O (R04738, EC 4.2.1.17). Catalysed by enoyl-CoA hydratase: LLW23_15795.
3. (S)-3-Hydroxyhexadecanoyl-CoA <=> 3-Oxopalmitoyl-CoA. (S)-3-Hydroxyhexadecanoyl-CoA + NAD+ <=> 3-Oxopalmitoyl-CoA + NADH + H+ (R04737, EC 1.1.1.35). Catalysed by 3-hydroxyacyl-CoA dehydrogenase: LLW23_01065.
4. 3-Oxopalmitoyl-CoA <=> Tetradecanoyl-CoA + Acetyl-CoA. Reaction R03991. No gene is listed for this step.
5. Tetradecanoyl-CoA => trans-Tetradec-2-enoyl-CoA. Tetradecanoyl-CoA + FAD <=> trans-Tetradec-2-enoyl-CoA + FADH2 (R03990, EC 1.3.8.7). Catalysed by acyl-CoA dehydrogenase: LLW23_00905, LLW23_01070, LLW23_01325, LLW23_04540, LLW23_04595, LLW23_07190, LLW23_09410, LLW23_12025, LLW23_14720.
6. trans-Tetradec-2-enoyl-CoA <=> (S)-3-Hydroxytetradecanoyl-CoA. (S)-3-Hydroxytetradecanoyl-CoA <=> trans-Tetradec-2-enoyl-CoA + H2O (R04740, EC 4.2.1.17). Catalysed by enoyl-CoA hydratase: LLW23_15795.
7. (S)-3-Hydroxytetradecanoyl-CoA <=> 3-Oxotetradecanoyl-CoA. (S)-3-Hydroxytetradecanoyl-CoA + NAD+ <=> 3-Oxotetradecanoyl-CoA + NADH (R04739, EC 1.1.1.35). Catalysed by 3-hydroxyacyl-CoA dehydrogenase: LLW23_01065.
8. 3-Oxotetradecanoyl-CoA <=> Lauroyl-CoA + Acetyl-CoA. Reaction R03858. No gene is listed for this step.
9. Lauroyl-CoA => 2-trans-Dodecenoyl-CoA. Lauroyl-CoA + FAD <=> 2-trans-Dodecenoyl-CoA + FADH2 (R03857, EC 1.3.8.7). Catalysed by acyl-CoA dehydrogenase: LLW23_00905, LLW23_01070, LLW23_01325, LLW23_04540, LLW23_04595, LLW23_07190, LLW23_09410, LLW23_12025, LLW23_14720.
10. 2-trans-Dodecenoyl-CoA <=> (S)-3-Hydroxydodecanoyl-CoA. (S)-3-Hydroxydodecanoyl-CoA <=> 2-trans-Dodecenoyl-CoA + H2O (R04170, EC 4.2.1.17). Catalysed by enoyl-CoA hydratase: LLW23_15795.
11. (S)-3-Hydroxydodecanoyl-CoA <=> 3-Oxododecanoyl-CoA. (S)-3-Hydroxydodecanoyl-CoA + NAD+ <=> 3-Oxododecanoyl-CoA + NADH + H+ (R04741, EC 1.1.1.35). Catalysed by 3-hydroxyacyl-CoA dehydrogenase: LLW23_01065.
12. 3-Oxododecanoyl-CoA <=> Decanoyl-CoA + Acetyl-CoA. Reaction R04742. No gene is listed for this step.
13. Decanoyl-CoA => trans-Dec-2-enoyl-CoA. Decanoyl-CoA + FAD <=> trans-Dec-2-enoyl-CoA + FADH2 (R04754, EC 1.3.8.7). Catalysed by acyl-CoA dehydrogenase: LLW23_00905, LLW23_01070, LLW23_01325, LLW23_04540, LLW23_04595, LLW23_07190, LLW23_09410, LLW23_12025, LLW23_14720.
14. trans-Dec-2-enoyl-CoA <=> (S)-Hydroxydecanoyl-CoA. (S)-Hydroxydecanoyl-CoA <=> trans-Dec-2-enoyl-CoA + H2O (R04744, EC 4.2.1.17). Catalysed by enoyl-CoA hydratase: LLW23_15795.
15. (S)-Hydroxydecanoyl-CoA <=> 3-Oxodecanoyl-CoA. (S)-Hydroxydecanoyl-CoA + NAD+ <=> 3-Oxodecanoyl-CoA + NADH + H+ (R04743, EC 1.1.1.35). Catalysed by 3-hydroxyacyl-CoA dehydrogenase: LLW23_01065.
16. 3-Oxodecanoyl-CoA <=> Octanoyl-CoA + Acetyl-CoA. Reaction R03778. No gene is listed for this step.
17. Octanoyl-CoA => trans-Oct-2-enoyl-CoA. Octanoyl-CoA + FAD <=> trans-Oct-2-enoyl-CoA + FADH2 (R03777, EC 1.3.8.7). Catalysed by acyl-CoA dehydrogenase: LLW23_00905, LLW23_01070, LLW23_01325, LLW23_04540, LLW23_04595, LLW23_07190, LLW23_09410, LLW23_12025, LLW23_14720.
18. trans-Oct-2-enoyl-CoA <=> (S)-3-Hydroxyoctanoyl-CoA. (S)-3-Hydroxyoctanoyl-CoA <=> trans-Oct-2-enoyl-CoA + H2O (R04746, EC 4.2.1.17). Catalysed by enoyl-CoA hydratase: LLW23_15795.
19. (S)-3-Hydroxyoctanoyl-CoA <=> 3-Oxooctanoyl-CoA. (S)-3-Hydroxyoctanoyl-CoA + NAD+ <=> 3-Oxooctanoyl-CoA + NADH + H+ (R04745, EC 1.1.1.35). Catalysed by 3-hydroxyacyl-CoA dehydrogenase: LLW23_01065.
20. 3-Oxooctanoyl-CoA <=> Hexanoyl-CoA + Acetyl-CoA. Reaction R04747. No gene is listed for this step.
21. Hexanoyl-CoA => trans-Hex-2-enoyl-CoA. Hexanoyl-CoA + FAD <=> trans-Hex-2-enoyl-CoA + FADH2 (R04751, EC 1.3.8.7). Catalysed by acyl-CoA dehydrogenase: LLW23_00905, LLW23_01070, LLW23_01325, LLW23_04540, LLW23_04595, LLW23_07190, LLW23_09410, LLW23_12025, LLW23_14720.
22. trans-Hex-2-enoyl-CoA <=> (S)-Hydroxyhexanoyl-CoA. (S)-Hydroxyhexanoyl-CoA <=> trans-Hex-2-enoyl-CoA + H2O (R04749, EC 4.2.1.17). Catalysed by enoyl-CoA hydratase: LLW23_15795.
23. (S)-Hydroxyhexanoyl-CoA <=> 3-Oxohexanoyl-CoA. (S)-Hydroxyhexanoyl-CoA + NAD+ <=> 3-Oxohexanoyl-CoA + NADH + H+ (R04748, EC 1.1.1.35). Catalysed by 3-hydroxyacyl-CoA dehydrogenase: LLW23_01065.
24. 3-Oxohexanoyl-CoA <=> Butanoyl-CoA + Acetyl-CoA. Acetyl-CoA + Butanoyl-CoA <=> CoA + 3-Oxohexanoyl-CoA (R01177, EC 2.3.1.9). Catalysed by acetyl-CoA C-acetyltransferase: LLW23_02010, LLW23_06510, LLW23_10305, LLW23_12460, LLW23_14210, LLW23_16865.
25. Butanoyl-CoA <=> Crotonoyl-CoA. Butanoyl-CoA + FAD <=> FADH2 + Crotonoyl-CoA (R01175, EC 1.3.8.7). Catalysed by acyl-CoA dehydrogenase: LLW23_00905, LLW23_01070, LLW23_01325, LLW23_04540, LLW23_04595, LLW23_07190, LLW23_09410, LLW23_12025, LLW23_14720.
26. Crotonoyl-CoA <=> (S)-3-Hydroxybutanoyl-CoA. (S)-3-Hydroxybutanoyl-CoA <=> Crotonoyl-CoA + H2O (R03026, EC 4.2.1.17). Catalysed by enoyl-CoA hydratase: LLW23_15795.
27. (S)-3-Hydroxybutanoyl-CoA <=> Acetoacetyl-CoA. (S)-3-Hydroxybutanoyl-CoA + NAD+ <=> Acetoacetyl-CoA + NADH + H+ (R01975, EC 1.1.1.35). Catalysed by 3-hydroxyacyl-CoA dehydrogenase: LLW23_01065.
28. Acetoacetyl-CoA <=> Acetyl-CoA. 2 Acetyl-CoA <=> CoA + Acetoacetyl-CoA (R00238, EC 2.3.1.9). Catalysed by acetyl-CoA C-acetyltransferase: LLW23_02010, LLW23_06510, LLW23_10305, LLW23_12460, LLW23_14210, LLW23_16865.

Reaction sequence 3 (genes listed for only part of it):
1. Acetyl-CoA => Malonyl-CoA. ATP + Acetyl-CoA + HCO3- <=> ADP + Orthophosphate + Malonyl-CoA (R00742, EC 6.4.1.2). Catalysed by acetyl-CoA carboxylase, biotin carboxylase subunit: accC (LLW23_16305); acetyl-CoA carboxylase carboxyl transferase subunit alpha: LLW23_04760, LLW23_05795; acetyl-CoA carboxylase carboxyl transferase subunit beta: accD (LLW23_01020); acetyl-CoA carboxylase biotin carboxyl carrier protein: accB (LLW23_16310).
2. Malonyl-CoA => Malonyl-[acyl-carrier protein]. Malonyl-CoA + Acyl-carrier protein <=> CoA + Malonyl-[acyl-carrier protein] (R01626, EC 2.3.1.39). Catalysed by [acyl-carrier-protein] S-malonyltransferase: fabD (LLW23_00360).
3. From the substrate of step 1: Acetyl-CoA => Acetyl-[acyl-carrier protein]. Reaction R01624. No gene is listed for this step.
4. Acetyl-[acyl-carrier protein] + Malonyl-[acyl-carrier protein] => Acetoacetyl-[acp]. Reaction R04355 (fabF), as in step 1 of reaction sequence 1.
- Alternative to steps 3-4: Acetyl-CoA + Malonyl-[acyl-carrier protein] => Acetoacetyl-[acp]. Acetyl-CoA + Malonyl-[acyl-carrier protein] <=> Acetoacetyl-[acp] + CoA + CO2 (R10707, EC 2.3.1.180). Catalysed by 3-oxoacyl-[acyl-carrier-protein] synthase III: LLW23_07555.

Further reactions:
- Hexadecanoic acid => Palmitoyl-CoA. ATP + Hexadecanoic acid + CoA <=> AMP + Palmitoyl-CoA + Diphosphate (R01280, EC 6.2.1.3). Catalysed by long-chain-fatty-acid---CoA ligase: LLW23_02115, LLW23_06735.
- Hexadecanoyl-[acp] => 3-Oxostearoyl-[acp]. Hexadecanoyl-[acp] + Malonyl-[acyl-carrier protein] <=> 3-Oxostearoyl-[acp] + Acyl-carrier protein + CO2 (R07762, EC 2.3.1.179). Catalysed by 3-oxoacyl-[acyl-carrier-protein] synthase II: fabF.
- 3-Oxostearoyl-[acp] => (3R)-3-Hydroxyoctadecanoyl-[acyl-carrier protein]. 3-Oxostearoyl-[acp] + NADPH + H+ <=> (3R)-3-Hydroxyoctadecanoyl-[acyl-carrier protein] + NADP+ (R07763, EC 1.1.1.100). Catalysed by 3-oxoacyl-[acyl-carrier protein] reductase: fabG, LLW23_02475, LLW23_03620, LLW23_06555, LLW23_06765, LLW23_12835, LLW23_17110.
- (3R)-3-Hydroxyoctadecanoyl-[acyl-carrier protein] => (2E)-Octadecenoyl-[acp]. (3R)-3-Hydroxyoctadecanoyl-[acyl-carrier protein] <=> (2E)-Octadecenoyl-[acp] + H2O (R07764, EC 2.3.1.-, 4.2.1.-). Catalysed by 3-hydroxyacyl-[acyl-carrier-protein] dehydratase: fabZ.
- (2E)-Octadecenoyl-[acp] => Octadecanoyl-[acyl-carrier protein]. (2E)-Octadecenoyl-[acp] + NADH + H+ <=> Octadecanoyl-[acyl-carrier protein] + NAD+ (R07765, EC 1.3.1.9). Catalysed by enoyl-[acyl-carrier protein] reductase I: fabI; enoyl-[acyl-carrier protein] reductase II: LLW23_13300, LLW23_15370.
- Links Stearoyl-CoA and Oleoyl-CoA. Stearoyl-CoA + 2 Ferrocytochrome b5 + Oxygen + 2 H+ <=> Oleoyl-CoA + 2 Ferricytochrome b5 + 2 H2O (R02222, EC 1.14.19.1). Catalysed by stearoyl-CoA desaturase (Delta-9 desaturase): LLW23_13655.

The pathway described above: Fatty acid metabolism - Sphingomonas radiodurans
KEGG pathway srad01212
Class: Pathway map

Modules complete in this genome:
- beta-Oxidation, acyl-CoA synthesis (M00086)
- Fatty acid biosynthesis, initiation (M00082)
- Fatty acid biosynthesis, elongation (M00083)
- beta-Oxidation (M00087)
